One subsystem of AGORA2 Dolosigranulum pigrum KPL1931 CDC4294 98, a genome-scale metabolic model of Dolosigranulum pigrum KPL1931 CDC4294 98, version 2.01: 4 reactions and 4 genes.

1. Acetoacetyl Coenzyme A:Acetate Coa-Transferase, EC 6.2.1.16
   Acetoacetate + ATP + CoA => Acetoacetyl-CoA + AMP + Diphosphate  (cytosol)
   Genes: B8A44_RS02095 and unknown gene

2. 2-Oxobutanoate formate lyase, EC 2.3.1.54
   2-Oxobutanoate + CoA => Formate + Propanoyl-CoA  (cytosol)
   Genes: B8A44_RS05765

3. Phosphate acetyltransferase, EC 2.3.1.8
   phosphate + Propanoyl-CoA => CoA + Propanoyl phosphate  (cytosol)
   Genes: B8A44_RS04315

4. Propionate kinase, EC 2.7.2.1
   ADP + Propanoyl phosphate <=> ATP + Propionate  (cytosol)
   Genes: B8A44_RS00125

Genes: B8A44_RS02095, B8A44_RS05765, B8A44_RS00125, B8A44_RS04315

Subsystem: Propanoate metabolism